Clostridium difficile R20291 (csbl/Jenior_CdifficileGENRE_2021): Nicotinate and nicotinamide metabolism
Organism: Clostridioides difficile R20291
4 reactions and 5 genes.
The model file names no subsystems; reactions are grouped by the subsystem or pathway that their identifiers have in BiGG, VMH, KEGG or MetaCyc, so a group may be only a fragment of its pathway.

1. N-Ribosylnicotinamide:orthophosphate ribosyltransferase (rxn01646_c), EC 2.4.2.1
   Phosphate + N-Ribosylnicotinamide <-> H+ + Nicotinamide + Ribose 1-phosphate  (cytosol)
   Genes: 645463.3.peg.1129 or 645463.3.peg.1129

2. ATP:N-ribosylnicotinamide 5'-phosphotransferase (rxn01671_c), EC 2.7.1.22
   ATP + N-Ribosylnicotinamide -> ADP + H+ + Nicotinamide ribonucleotide  (cytosol)
   Genes: 645463.3.peg.1233

3. ATP:nicotinamide-nucleotide adenylyltransferase (rxn00105_c), EC 2.7.7.1, 2.7.7.18
   ATP + Nicotinamide ribonucleotide -> NAD + PPi  (cytosol)
   Genes: 645463.3.peg.2826 or 645463.3.peg.2572

4. ATP:NAD+ 2'-phosphotransferase (rxn00077_c), EC 2.7.1.23
   ATP + NAD -> NADP + ADP + H+  (cytosol)
   Genes: 645463.3.peg.971